A KEGG organism pathway
Organism: Thermotoga maritima MSB8 (Prokaryotes > Bacteria > Thermotogota > Thermotoga)
Genes are placed on KEGG's reference pathway by orthology. The organism may not use every step.

[Reaction sequence 1]
1. beta-D-Glucose 6-phosphate => D-Glucono-1,5-lactone 6-phosphate. beta-D-Glucose 6-phosphate + NADP+ <=> D-Glucono-1,5-lactone 6-phosphate + NADPH + H+ (R02736, EC 1.1.1.363, 1.1.1.49). Catalysed by glucose-6-phosphate 1-dehydrogenase: TM1155. Alternatively: beta-D-Glucose 6-phosphate + NAD+ <=> D-Glucono-1,5-lactone 6-phosphate + NADH + H+ (R10907, EC 1.1.1.363). Catalysed by glucose-6-phosphate 1-dehydrogenase: TM1155.
2. D-Glucono-1,5-lactone 6-phosphate => 6-Phospho-D-gluconate. D-Glucono-1,5-lactone 6-phosphate + H2O <=> 6-Phospho-D-gluconate (R02035, EC 3.1.1.31). Catalysed by 6-phosphogluconolactonase: TM1154.
3. 6-Phospho-D-gluconate => D-Ribulose 5-phosphate. 6-Phospho-D-gluconate + NADP+ <=> D-Ribulose 5-phosphate + CO2 + NADPH + H+ (R01528, EC 1.1.1.44). Catalysed by 6-phosphogluconate dehydrogenase: TM0438. Alternatively: 6-Phospho-D-gluconate + NAD+ <=> D-Ribulose 5-phosphate + CO2 + NADH + H+ (R10221, EC 1.1.1.343). Catalysed by 6-phosphogluconate dehydrogenase: TM0438.
4. D-Ribulose 5-phosphate <=> D-Xylulose 5-phosphate (R01529, EC 5.1.3.1). Catalysed by ribulose-phosphate 3-epimerase: TM1718.
5. From the product of step 3: D-Ribulose 5-phosphate <=> D-Ribose 5-phosphate. D-Ribose 5-phosphate <=> D-Ribulose 5-phosphate (R01056, EC 5.3.1.6). Catalysed by ribose 5-phosphate isomerase B: TM1080.
6. D-Ribose 5-phosphate + D-Xylulose 5-phosphate <=> Sedoheptulose 7-phosphate + D-Glyceraldehyde 3-phosphate. Sedoheptulose 7-phosphate + D-Glyceraldehyde 3-phosphate <=> D-Ribose 5-phosphate + D-Xylulose 5-phosphate (R01641, EC 2.2.1.1). Catalysed by transketolase: TM0953, TM0954, TM1762.
7. Sedoheptulose 7-phosphate + D-Glyceraldehyde 3-phosphate <=> D-Erythrose 4-phosphate + D-Fructose 6-phosphate (R08575, EC 2.2.1.2). Catalysed by transaldolase: TM0295.
8. D-Erythrose 4-phosphate + D-Xylulose 5-phosphate <=> D-Fructose 6-phosphate + D-Glyceraldehyde 3-phosphate. D-Fructose 6-phosphate + D-Glyceraldehyde 3-phosphate <=> D-Erythrose 4-phosphate + D-Xylulose 5-phosphate (R01067, EC 2.2.1.1). Catalysed by transketolase: TM0953, TM0954, TM1762.
9. D-Fructose 6-phosphate <=> alpha-D-Glucose 6-phosphate. alpha-D-Glucose 6-phosphate <=> D-Fructose 6-phosphate (R13199, EC 5.3.1.9). Catalysed by glucose-6-phosphate isomerase: TM1385.
10. alpha-D-Glucose 6-phosphate <=> beta-D-Glucose 6-phosphate (R02739, EC 5.3.1.9). Catalysed by glucose-6-phosphate isomerase: TM1385.

[Reaction sequence 2]
1. alpha-D-Glucose => alpha-D-Glucose 6-phosphate. ATP + alpha-D-Glucose <=> ADP + alpha-D-Glucose 6-phosphate (R01786, EC 2.7.1.2). Catalysed by glucokinase: TM1469.
2. alpha-D-Glucose 6-phosphate <=> D-Fructose 6-phosphate. Reaction R13199 (TM1385), as in step 9 of reaction sequence 1.
3. D-Fructose 6-phosphate => D-Fructose 1,6-bisphosphate. ATP + D-Fructose 6-phosphate <=> ADP + D-Fructose 1,6-bisphosphate (R00756, EC 2.7.1.11). Catalysed by 6-phosphofructokinase 1: TM0209; ATP-dependent phosphofructokinase / diphosphate-dependent phosphofructokinase: TM0289.
4. D-Fructose 1,6-bisphosphate <=> Glycerone phosphate + D-Glyceraldehyde 3-phosphate (R01068, EC 4.1.2.13). Catalysed by fructose-bisphosphate aldolase, class II: TM0273.
5. Glycerone phosphate <=> D-Glyceraldehyde 3-phosphate. D-Glyceraldehyde 3-phosphate <=> Glycerone phosphate (R01015, EC 5.3.1.1). Catalysed by triosephosphate isomerase (TIM): TM0689.
6. D-Glyceraldehyde 3-phosphate <=> 3-Phospho-D-glyceroyl phosphate. D-Glyceraldehyde 3-phosphate + Orthophosphate + NAD+ <=> 3-Phospho-D-glyceroyl phosphate + NADH + H+ (R01061, EC 1.2.1.12). Catalysed by glyceraldehyde 3-phosphate dehydrogenase (phosphorylating): TM0688.
7. 3-Phospho-D-glyceroyl phosphate <=> 3-Phospho-D-glycerate. ATP + 3-Phospho-D-glycerate <=> ADP + 3-Phospho-D-glyceroyl phosphate (R01512, EC 2.7.2.3). Catalysed by phosphoglycerate kinase: TM0689.
8. 3-Phospho-D-glycerate <=> 2-Phospho-D-glycerate. 2-Phospho-D-glycerate <=> 3-Phospho-D-glycerate (R01518, EC 5.4.2.12). Catalysed by 2,3-bisphosphoglycerate-independent phosphoglycerate mutase: TM1774.
9. 2-Phospho-D-glycerate <=> Phosphoenolpyruvate. 2-Phospho-D-glycerate <=> Phosphoenolpyruvate + H2O (R00658, EC 4.2.1.11). Catalysed by enolase 1/2/3: TM0877.
10. Phosphoenolpyruvate => Pyruvate. ATP + Pyruvate <=> ADP + Phosphoenolpyruvate (R00200, EC 2.7.1.40). Catalysed by pyruvate kinase: TM0208.

[Reaction sequence 3]
1. Glycine + Lipoylprotein <=> [Protein]-S8-aminomethyldihydrolipoyllysine + CO2 (R03425, EC 1.4.4.2). Catalysed by glycine cleavage system P protein (glycine dehydrogenase) subunit 1: TM0213; glycine cleavage system P protein (glycine dehydrogenase) subunit 2: TM0214.
2. [Protein]-S8-aminomethyldihydrolipoyllysine + Tetrahydrofolate <=> Dihydrolipoylprotein + 5,10-Methylenetetrahydrofolate + Ammonia (R04125, EC 2.1.2.10). Catalysed by glycine cleavage system T protein (aminomethyltransferase): TM0211.
3. Dihydrolipoylprotein => Lipoylprotein. Dihydrolipoylprotein + NAD+ <=> Lipoylprotein + NADH + H+ (R03815, EC 1.8.1.4). Catalysed by dihydrolipoyl dehydrogenase: TM0381.
4. From the substrate of step 2: Glycine + Tetrahydrofolate => Ammonia + 5,10-Methylenetetrahydrofolate. Glycine + Tetrahydrofolate + NAD+ <=> 5,10-Methylenetetrahydrofolate + Ammonia + CO2 + NADH + H+ (R01221, EC 1.4.1.27). Catalysed by glycine cleavage system P protein (glycine dehydrogenase) subunit 1: TM0213; glycine cleavage system P protein (glycine dehydrogenase) subunit 2: TM0214; dihydrolipoyl dehydrogenase: TM0381; glycine cleavage system T protein (aminomethyltransferase): TM0211; glycine cleavage system H protein: TM0212.

[Reaction sequence 4]
1. L-Serine => O-Acetyl-L-serine. L-Serine + Acetyl-CoA <=> O-Acetyl-L-serine + CoA (R00586, EC 2.3.1.30). Catalysed by serine O-acetyltransferase: TM0666.
2. O-Acetyl-L-serine + Hydrogen sulfide => L-Cysteine. O-Acetyl-L-serine + Hydrogen sulfide <=> L-Cysteine + Acetate (R00897, EC 2.5.1.47). Catalysed by cysteine synthase: TM0665.

[Reaction sequence 5]
1. Acetyl-CoA <=> Acetyl phosphate. Acetyl-CoA + Orthophosphate <=> CoA + Acetyl phosphate (R00230, EC 2.3.1.8). Catalysed by phosphate acetyltransferase: TM1130; putative phosphotransacetylase: TM0375.
2. Acetyl phosphate <=> Acetate. ATP + Acetate <=> ADP + Acetyl phosphate (R00315, EC 2.7.2.1). Catalysed by acetate kinase: TM0274.

[Reaction sequence 6 (genes listed for only part of it)]
1. D-Gluconic acid => 2-Dehydro-3-deoxy-D-gluconate. Reaction R01538. No gene is listed for this step.
2. 2-Dehydro-3-deoxy-D-gluconate => 2-Dehydro-3-deoxy-6-phospho-D-gluconate. ATP + 2-Dehydro-3-deoxy-D-gluconate <=> ADP + 2-Dehydro-3-deoxy-6-phospho-D-gluconate (R01541, EC 2.7.1.45). Catalysed by 2-dehydro-3-deoxygluconokinase: TM0067.
3. 2-Dehydro-3-deoxy-6-phospho-D-gluconate <=> D-Glyceraldehyde 3-phosphate + Pyruvate (R05605, EC 4.1.2.14). Catalysed by 2-dehydro-3-deoxyphosphogluconate aldolase / (4S)-4-hydroxy-2-oxoglutarate aldolase: TM0066.
4. D-Glyceraldehyde 3-phosphate <=> 3-Phospho-D-glyceroyl phosphate. Reaction R01061 (TM0688), as in step 6 of reaction sequence 2.
5. 3-Phospho-D-glyceroyl phosphate <=> 3-Phospho-D-glycerate. Reaction R01512 (TM0689), as in step 7 of reaction sequence 2.

[Reaction sequence 7 (genes listed for only part of it)]
1. 3-Phospho-D-glycerate => 3-Phosphonooxypyruvate. 3-Phospho-D-glycerate + NAD+ <=> 3-Phosphonooxypyruvate + NADH + H+ (R01513, EC 1.1.1.95). Catalysed by D-3-phosphoglycerate dehydrogenase / 2-oxoglutarate reductase: TM0327.
2. 3-Phosphonooxypyruvate => O-Phospho-L-serine. Reaction R04173. No gene is listed for this step.
3. O-Phospho-L-serine => L-Serine. O-Phospho-L-serine + H2O <=> L-Serine + Orthophosphate (R00582, EC 3.1.3.3). Catalysed by phosphoserine phosphatase: TM1374.

[Reaction sequence 8 (genes listed for only part of it)]
1. Oxaloacetate + Acetyl-CoA <=> Citrate. Citrate + CoA <=> Acetyl-CoA + H2O + Oxaloacetate (R00351, EC 2.3.3.1, 2.3.3.5). Catalysed by citrate synthase: TM0290.
2. Citrate => Isocitrate. Reaction R01325 then R01900 or R01324. No gene is listed for this step.
3. Isocitrate => 2-Oxoglutarate. Isocitrate + NADP+ <=> Oxalosuccinate + NADPH + H+ (R01899, EC 1.1.1.42). Catalysed by isocitrate dehydrogenase: TM1148. Then: Oxalosuccinate <=> 2-Oxoglutarate + CO2 (R00268, EC 1.1.1.42). Catalysed by isocitrate dehydrogenase: TM1148. Alternatively: Isocitrate + NADP+ <=> 2-Oxoglutarate + CO2 + NADPH + H+ (R00267, EC 1.1.1.42). Catalysed by isocitrate dehydrogenase: TM1148.

[Further reactions]
- Fumarate <=> (S)-Malate. (S)-Malate <=> Fumarate + H2O (R01082, EC 4.2.1.2). Catalysed by fumarate hydratase subunit alpha: TM0540; fumarate hydratase subunit beta: TM0541.
- Acetyl-CoA <=> Pyruvate. 2 Reduced ferredoxin + Acetyl-CoA + CO2 + 2 H+ <=> 2 Oxidized ferredoxin + Pyruvate + CoA (R01196, EC 1.2.7.1, 1.2.7.11). Catalysed by pyruvate ferredoxin oxidoreductase alpha subunit: TM0017; pyruvate ferredoxin oxidoreductase beta subunit: TM0018; pyruvate ferredoxin oxidoreductase delta subunit: TM0016; pyruvate ferredoxin oxidoreductase gamma subunit: TM0015; 2-oxoglutarate/2-oxoacid ferredoxin oxidoreductase subunit alpha: TM0878, TM1164, TM1759; 2-oxoglutarate/2-oxoacid ferredoxin oxidoreductase subunit beta: TM0405, TM1165.
- D-Erythrose 4-phosphate + Glycerone phosphate => Sedoheptulose 1,7-bisphosphate. Sedoheptulose 1,7-bisphosphate <=> Glycerone phosphate + D-Erythrose 4-phosphate (R01829, EC 4.1.2.13). Catalysed by fructose-bisphosphate aldolase, class II: TM0273.
- Pyruvate => Phosphoenolpyruvate. ATP + Pyruvate + Orthophosphate <=> AMP + Phosphoenolpyruvate + Diphosphate (R00206, EC 2.7.9.1). Catalysed by pyruvate, orthophosphate dikinase: TM0272.
- Succinyl-CoA <=> 2-Oxoglutarate. 2 Reduced ferredoxin + Succinyl-CoA + CO2 + 2 H+ <=> 2 Oxidized ferredoxin + 2-Oxoglutarate + CoA (R01197, EC 1.2.7.11, 1.2.7.3). Catalysed by 2-oxoglutarate/2-oxoacid ferredoxin oxidoreductase subunit alpha: TM0878, TM1164, TM1759; 2-oxoglutarate/2-oxoacid ferredoxin oxidoreductase subunit beta: TM0405, TM1165; 2-oxoglutarate ferredoxin oxidoreductase subunit delta: TM0879, TM1758; 2-oxoglutarate ferredoxin oxidoreductase subunit gamma: TM0406.
- Glycine => L-Serine. 5,10-Methylenetetrahydrofolate + Glycine + H2O <=> Tetrahydrofolate + L-Serine (R00945, EC 2.1.2.1). Catalysed by glycine hydroxymethyltransferase: TM0720.
- D-Glycerate => 2-Phospho-D-glycerate. D-Glycerate + ATP <=> 2-Phospho-D-glycerate + ADP (R08572, EC 2.7.1.165). Catalysed by glycerate 2-kinase: TM1585.
- (S)-Malate <=> Pyruvate. (S)-Malate + NAD+ <=> Pyruvate + CO2 + NADH + H+ (R00214, EC 1.1.1.38). Catalysed by malate dehydrogenase (oxaloacetate-decarboxylating): TM0542.
- CO2 <=> CO. CO + H2O + 2 Oxidized ferredoxin <=> CO2 + 2 Reduced ferredoxin + 2 H+ (R07157, EC 1.2.7.4). Catalysed by anaerobic carbon-monoxide dehydrogenase iron sulfur subunit: TM0396.
- Formate + Tetrahydrofolate => 10-Formyltetrahydrofolate. Tetrahydrofolate + Formate + ATP <=> ADP + Orthophosphate + 10-Formyltetrahydrofolate (R00943, EC 6.3.4.3). Catalysed by formate--tetrahydrofolate ligase: TM1766.
- 10-Formyltetrahydrofolate => 5,10-Methenyltetrahydrofolate. 5,10-Methenyltetrahydrofolate + H2O <=> 10-Formyltetrahydrofolate + H+ (R01655, EC 3.5.4.9). Catalysed by methylenetetrahydrofolate dehydrogenase (NADP+) / methenyltetrahydrofolate cyclohydrolase: TM1767.
- 5,10-Methenyltetrahydrofolate => 5,10-Methylenetetrahydrofolate. 5,10-Methylenetetrahydrofolate + NADP+ <=> 5,10-Methenyltetrahydrofolate + NADPH (R01220, EC 1.5.1.5). Catalysed by methylenetetrahydrofolate dehydrogenase (NADP+) / methenyltetrahydrofolate cyclohydrolase: TM1767.
- D-Ribose 5-phosphate <=> 5-Phospho-alpha-D-ribose 1-diphosphate. ATP + D-Ribose 5-phosphate <=> AMP + 5-Phospho-alpha-D-ribose 1-diphosphate (R01049, EC 2.7.6.1). Catalysed by ribose-phosphate pyrophosphokinase: TM1628.
- 2-Oxoglutarate <=> L-Glutamate. L-Glutamate + NADP+ + H2O <=> 2-Oxoglutarate + Ammonia + NADPH + H+ (R00248, EC 1.4.1.3). Catalysed by glutamate dehydrogenase (NAD(P)+): TM1015.
- Pyruvate => Acetyl-CoA. Pyruvate + CoA + NAD+ <=> Acetyl-CoA + CO2 + NADH + H+ (R00209, EC 1.2.1.104). Catalysed by dihydrolipoyl dehydrogenase: TM0381.
- 2-Oxoglutarate => Succinyl-CoA. 2-Oxoglutarate + CoA + NAD+ <=> Succinyl-CoA + CO2 + NADH + H+ (R08549, EC 1.2.1.105). Catalysed by dihydrolipoyl dehydrogenase: TM0381.
- alpha-D-Glucose 6-phosphate <=> beta-D-Fructose 6-phosphate (R02740, EC 5.3.1.9). Catalysed by glucose-6-phosphate isomerase: TM1385.
- L-Serine => Ammonia + Pyruvate. L-Serine <=> Pyruvate + Ammonia (R00220, EC 4.3.1.19). Catalysed by threonine dehydratase: TM0356.
- D-Gluconic acid => 6-Phospho-D-gluconate. ATP + D-Gluconic acid <=> ADP + 6-Phospho-D-gluconate (R01737, EC 2.7.1.12). Catalysed by gluconokinase: TM0443.

This pathway is Carbon metabolism - Thermotoga maritima MSB8.
KEGG pathway tma01200
Class: Pathway map

Carbon metabolism is the most basic aspect of life. This map presents an overall view of central carbon metabolism, where the number of carbons is shown for each compound denoted by a circle, excluding a cofactor (CoA, CoM, THF, or THMPT) that is replaced by an asterisk. The map contains carbon utilization pathways of glycolysis (map00010), pentose phosphate pathway (map00030), and citrate cycle (map00020), and six known carbon fixation pathways (map00710 and map00720) as well as some pathways of methane metabolism (map00680). The six carbon fixation pathways are: (1) reductive pentose phosphate cycle (Calvin cycle) in plants and cyanobacteria that perform oxygenic photosynthesis, (2) reductive citrate cycle in photosynthetic green sulfur bacteria and some chemolithoautotrophs, (3) 3-hydroxypropionate bi-cycle in photosynthetic green nonsulfur bacteria, two variants of 4-hydroxybutyrate pathways in Crenarchaeota called (4) hydroxypropionate-hydroxybutyrate cycle and (5) dicarboxylate-hydroxybutyrate cycle, and (6) reductive acetyl-CoA pathway in methanogenic bacteria.

[Modules complete in this genome]
- Cysteine biosynthesis, serine => cysteine (M00021)
- Glycolysis, core module involving three-carbon compounds (M00002)
- Pentose phosphate pathway (Pentose phosphate cycle) (M00004)
- PRPP biosynthesis, ribose-5P => PRPP (M00005)
- Pentose phosphate pathway, oxidative phase, glucose-6P => ribulose-5P (M00006)
- Glycolysis (Embden-Meyerhof pathway), glucose => pyruvate (M00001)
- Pentose phosphate pathway, non-oxidative phase, fructose-6P => ribose-5P (M00007)
- Glycine cleavage system (M00621)
- Phosphate acetyltransferase-acetate kinase pathway, acetyl-CoA => acetate (M00579)
- Pyruvate oxidation, pyruvate => acetyl-CoA (M00307)
